Propanoate metabolism in Morganella morganii SC01
Subsystem of AGORA2 Morganella morganii SC01, a genome-scale metabolic model of Morganella morganii SC01, version 2.01. It holds 13 reactions and 26 genes.
Reactions are grouped by the subsystem they have in other AGORA2 strains.

reaction | equation | compartment | EC | gene rule | PMID
2HBO: 2-Hydroxybutyrate:NAD+ Oxidoreductase | 2-Hydroxybutyrate + Nicotinamide adenine dinucleotide ⇌ 2-Oxobutanoate + proton + Nicotinamide adenine dinucleotide - reduced | cytoplasm | 1.1.1.27 | C790_RS00555 | -
OBTFL: 2-Oxobutanoate formate lyase | 2-Oxobutanoate + Coenzyme A → Formate + Propanoyl-CoA | cytoplasm | 2.3.1.54 | C790_RS16105 or C790_RS16745 | -
MCITS: 2-Methylcitrate Synthase | Water + Oxaloacetate + Propanoyl-CoA → 2-methylcitrate(3-) + Coenzyme A + proton | cytoplasm | 2.3.3.5 | C790_RS02745 or WP_004238396.1 | -
MCITD: 2-methylcitrate dehydratase | 2-methylcitrate(3-) → (Z)-but-2-ene-1,2,3-tricarboxylate + Water | cytoplasm | 4.2.1.79 | C790_RS02740 or WP_004239251.1 | -
PTA2: Phosphate acetyltransferase | hydrogenphosphate + Propanoyl-CoA → Coenzyme A + Propanoyl phosphate | cytoplasm | 2.3.1.8 | C790_RS05600 or C790_RS01405 or WP_004239858.1 or WP_004236104.1 | -
PPAKr: Propionate kinase | ADP + Propanoyl phosphate ⇌ ATP + Propionate | cytoplasm | 2.7.2.1 | C790_RS05605 or WP_004235141.1 | -
ACCOAL: Acetate Coenzyme A Ligase (ADP-Forming) | ATP + Coenzyme A + Propionate → ADP + hydrogenphosphate + Propanoyl-CoA | cytoplasm | 6.2.1.13 | unknown gene and (WP_004904613.1 or C790_RS12595) | -
PYRCT: S 2 Methyl 3 oxopropanoyl CoA pyruvate carboxyltransferase | (S)-methylmalonyl-CoA(5-) + Pyruvate ⇌ Oxaloacetate + Propanoyl-CoA | cytoplasm | - | WP_004234607.1 or C790_RS14455 | -
MALCOAPYRCT: Malonyl CoA pyruvate carboxytransferase | Malonyl-CoA + Pyruvate ⇌ Acetyl-CoA + Oxaloacetate | cytoplasm | - | C790_RS14455 or WP_004234607.1 | -
3HPPD: 3-Hydroxypropionate Dehydrogenase | 3-hydroxypropionate + Nicotinamide adenine dinucleotide ⇌ proton + 3-oxopropanoate + Nicotinamide adenine dinucleotide - reduced | cytoplasm | 1.1.1.59 | C790_RS02730 | -
MMSAD5: 3-Oxopropanoate:NADP+ oxidoreductase (decarboxylating, CoA-acetylating) | Coenzyme A + 3-oxopropanoate + Nicotinamide adenine dinucleotide phosphate ⇌ proton + Malonyl-CoA + Nicotinamide adenine dinucleotide phosphate - reduced | cytoplasm | - | C790_RS07385 or WP_004240197.1 or WP_004235112.1 | -
AACOAT: Acetoacetyl Coenzyme A:Acetate Coa-Transferase | Acetoacetate + ATP + Coenzyme A → Acetoacetyl-CoA + AMP + Diphosphate | cytoplasm | 6.2.1.16 | (WP_004237507.1 or C790_RS03455 or C790_RS17600) and unknown gene | -
MCITL2: methylisocitrate lyase | (2S,3R)-3-hydroxybutane-1,2,3-tricarboxylate ⇌ Pyruvate + Succinate | cytoplasm | 4.1.3.30 | WP_004239252.1 or C790_RS02750 | -